AGORA2 Enterococcus faecalis B3031: Glutathione metabolism
Organism: Enterococcus faecalis B3031
4 reactions and 4 genes.

1. Alanyl Aminopeptidase (Cys-Gly) (AMPTASECG), EC 3.4.11.1, 3.4.11.2, 3.4.11.23, 3.4.13.-, 3.4.13.18
   L-cysteinylglycine + H2O → L-cysteine + Glycine  (cytosol)
   Genes: SA7_RS14635 or SA7_RS08675

2. Gamma-Glutamylcysteine Synthetase (GLUCYS), EC 6.3.2.2
   ATP + L-cysteine + L-glutamate → ADP + gamma-L-Glutamyl-L-cysteine + H+ + phosphate  (cytosol)
   Genes: SA7_RS18765

3. Glutathione Synthetase (GTHS), EC 6.3.2.3
   ATP + gamma-L-Glutamyl-L-cysteine + Glycine → ADP + Reduced glutathione + H+ + phosphate  (cytosol)
   Genes: SA7_RS18765

4. glutathione disulfide reductase (GTHRD), EC 1.8.1.7
   2 Reduced glutathione + NADP+ ⇌ Oxidized glutathione + H+ + NADPH  (cytosol)
   Genes: SA7_RS19570

Genes: SA7_RS14635, SA7_RS08675, SA7_RS18765, SA7_RS19570